Pentose phosphate pathway in an organism or community that the file does not name
Subsystem of E. coli iJR904 (bioasp/meneco-pp), a genome-scale metabolic model of an organism or community that the file does not name. It holds 9 reactions.
The model file names no subsystems; reactions are grouped by the subsystem or pathway that their identifiers have in BiGG, VMH, KEGG or MetaCyc, so a group may be only a fragment of its pathway.

1. Glucose 6-phosphate dehydrogenase (G6PDH2r), EC 1.1.1.363, 1.1.1.49
   D-Glucose 6-phosphate + NADP+ ⇌ H+ + NADPH + 6-phospho-D-glucono-1,5-lactone  (cytosol)

2. 6-phosphogluconolactonase (PGL), EC 3.1.1.31
   6-phospho-D-glucono-1,5-lactone + H2O → H+ + 6-Phospho-D-gluconate  (cytosol)

3. 6-phosphogluconate dehydratase (EDD), EC 4.2.1.12
   6-Phospho-D-gluconate → 2-Dehydro-3-deoxy-D-gluconate 6-phosphate + H2O  (cytosol)

4. 2-dehydro-3-deoxy-phosphogluconate aldolase (EDA), EC 4.1.2.14, 4.1.2.55
   2-Dehydro-3-deoxy-D-gluconate 6-phosphate → Pyruvate + Glyceraldehyde 3-phosphate  (cytosol)

5. Transaldolase (TALA), EC 2.2.1.2
   Glyceraldehyde 3-phosphate + Sedoheptulose 7-phosphate ⇌ D-Fructose 6-phosphate + D-Erythrose 4-phosphate  (cytosol)

6. Transketolase (TKT2), EC 2.2.1.1
   D-Erythrose 4-phosphate + xu5p-D ⇌ D-Fructose 6-phosphate + Glyceraldehyde 3-phosphate  (cytosol)

7. Transketolase (TKT1), EC 2.2.1.1
   Alpha-D-Ribose 5-phosphate + xu5p-D ⇌ Sedoheptulose 7-phosphate + Glyceraldehyde 3-phosphate  (cytosol)

8. Phosphogluconate dehydrogenase (GND), EC 1.1.1.351, 1.1.1.44
   6-Phospho-D-gluconate + NADP+ → CO2 + NADPH + ru5p-D  (cytosol)

9. Ribulose 5-phosphate 3-epimerase (RPE), EC 5.1.3.1
   ru5p-D ⇌ xu5p-D  (cytosol)